211880.31 (emmamglass/PATHGENN): Fatty acid elongation
Organism: Leptospira interrogans serovar Canicola
25 reactions and 13 genes.
The model file names no subsystems; reactions are grouped by the subsystem or pathway that their identifiers have in BiGG, VMH, KEGG or MetaCyc, so a group may be only a fragment of its pathway.
Gene identifiers with a prefix, such as vcp:H9L18_12175, appear to be sequence matches in KEGG and can belong to other species.

1. 3-Hydroxyacyl-Coa Dehydrogenase (C16:0) (rxn34739_c), EC 1.1.1.211, 1.1.1.35
   NADH + 3-Oxopalmitoyl-CoA + H+ <-> NAD + (S)-3-Hydroxyhexadecanoyl-CoA  (cytosol)
   Genes: vcp:H9L18_12175

2. Enoyl-Coa Hydratase (C16:0) (rxn34733_c), EC 4.2.1.17, 4.2.1.74
   (S)-3-Hydroxyhexadecanoyl-CoA <-> (2E)-Hexadecenoyl-CoA + H2O  (cytosol)
   Genes: lie:LIF_A2699 or lil:LA_1032 or lie:LIF_A2931

3. Hexadecanoyl-Coa:Nadp+ Trans-2-Oxidoreductase; (rxn33082_c), EC 1.3.1.38, 1.3.1.8
   NADPH + H+ + (2E)-Hexadecenoyl-CoA <-> NADP + Palmitoyl-CoA  (cytosol)
   Genes: amu:Amuc_1190

4. Palmitoyl-Coa Deacylase (rxn20503_c), EC 3.1.2.2, 3.1.2.22
   Palmitoyl-CoA + H2O -> Palmitate + CoA + H+  (cytosol)
   Genes: tpx:Turpa_1461 or hhy:Halhy_3688

5. 3-Hydroxyacyl-Coa Dehydrogenase (C10:0) (rxn34736_c), EC 1.1.1.211, 1.1.1.35
   3-Oxodecanoyl-CoA + NADH + H+ <-> (S)-Hydroxydecanoyl-CoA + NAD  (cytosol)
   Genes: vcp:H9L18_12175

6. Enoyl-Coa Hydratase (C10:0) (rxn34730_c), EC 4.2.1.17, 4.2.1.74
   (S)-Hydroxydecanoyl-CoA <-> (2E)-Decenoyl-CoA + H2O  (cytosol)
   Genes: lie:LIF_A2699 or lil:LA_1032 or lie:LIF_A2931

7. Trans-Dec-2-Enoyl-Coa Reductase (rxn32093_c), EC 1.3.1.38, 1.3.1.8
   NADPH + H+ + (2E)-Decenoyl-CoA <-> NADP + Decanoyl-CoA  (cytosol)
   Genes: amu:Amuc_1190

8. 3-ketoacyl-CoA thiolase (rxn19982_c), EC 2.3.1.16
   CoA + 3-Oxododecanoyl-CoA <-> Decanoyl-CoA + Acetyl-CoA  (cytosol)
   Genes: lil:LA_4114 or lis:LIL_11435

9. Acetyl-Coa C-Acyltransferase, Putative / 3-Ketoacyl-Coa Thiolase, Putative (rxn19980_c), EC 2.3.1.16, 2.3.1.9
   Acetyl-CoA + Butyryl-CoA <-> CoA + 3-Oxohexanoyl-CoA  (cytosol)
   Genes: lil:LA_0828 or lil:LA_4114 or lil:LA_4139 or lis:LIL_11435 or lil:LA_0457 or lil:LA_3135

10. 3-Hydroxyacyl-Coa Dehydrogenase (C6:0) (rxn34734_c), EC 1.1.1.211, 1.1.1.35
   3-Oxohexanoyl-CoA + NADH + H+ <-> (S)-Hydroxyhexanoyl-CoA + NAD  (cytosol)
   Genes: vcp:H9L18_12175

11. Enoyl-Coa Hydratase (C6:0) (rxn34728_c), EC 4.2.1.-, 4.2.1.17, 4.2.1.74
   (S)-Hydroxyhexanoyl-CoA <-> H2O + (2E)-Hexenoyl-CoA  (cytosol)
   Genes: lie:LIF_A2699 or lil:LA_1032 or lie:LIF_A2931

12. Trans-Hex-2-Enoyl-Coa Reductase (rxn32210_c), EC 1.3.1.38, 1.3.1.8
   NADPH + H+ + (2E)-Hexenoyl-CoA <-> NADP + Hexanoyl-CoA  (cytosol)
   Genes: amu:Amuc_1190

13. Acetyl-Coa C-Acyltransferase, Putative / 3-Ketoacyl-Coa Thiolase, Putative (rxn19989_c), EC 2.3.1.16
   Acetyl-CoA + Hexanoyl-CoA <-> CoA + 3-Oxooctanoyl-CoA  (cytosol)
   Genes: lil:LA_4114 or lis:LIL_11435

14. 3-Hydroxyacyl-Coa Dehydrogenase (C8:0) (rxn34735_c), EC 1.1.1.211, 1.1.1.35
   3-Oxooctanoyl-CoA + NADH + H+ <-> (S)-Hydroxyoctanoyl-CoA + NAD  (cytosol)
   Genes: vcp:H9L18_12175

15. Enoyl-Coa Hydratase (C8:0) (rxn34729_c), EC 4.2.1.17, 4.2.1.74
   (S)-Hydroxyoctanoyl-CoA <-> (2E)-Octenoyl-CoA + H2O  (cytosol)
   Genes: lie:LIF_A2699 or lil:LA_1032 or lie:LIF_A2931

16. Trans-Oct-2-Enoyl-Coa Reductase (rxn33327_c), EC 1.3.1.38, 1.3.1.8
   NADPH + H+ + (2E)-Octenoyl-CoA <-> NADP + Octanoyl-CoA  (cytosol)
   Genes: amu:Amuc_1190

17. 3-ketoacyl-CoA thiolase (rxn19988_c), EC 2.3.1.16
   CoA + 3-Oxodecanoyl-CoA <-> Octanoyl-CoA + Acetyl-CoA  (cytosol)
   Genes: lil:LA_4114 or lis:LIL_11435

18. 3-ketoacyl-CoA thiolase (rxn19979_c), EC 2.3.1.155, 2.3.1.16
   CoA + 3-Oxopalmitoyl-CoA <-> Myristoyl-CoA + Acetyl-CoA  (cytosol)
   Genes: lil:LA_4114 or lis:LIL_11435

19. 3-ketoacyl-CoA thiolase (rxn19986_c), EC 2.3.1.16
   CoA + 3-Oxotetradecanoyl-CoA <-> Lauroyl-CoA + Acetyl-CoA  (cytosol)
   Genes: lil:LA_4114 or lis:LIL_11435

20. NADPH-dependent trans-2-enoyl-CoA reductase (rxn38811_c), EC 1.3.1.38, 1.3.1.8
   NADP + Lauroyl-CoA <-> NADPH + H+ + (2E)-Dodecenoyl-CoA  (cytosol)
   Genes: amu:Amuc_1190

21. Enoyl-Coa Hydratase (C12:0) (rxn34731_c), EC 4.2.1.17, 4.2.1.74
   (S)-3-Hydroxydodecanoyl-CoA <-> (2E)-Dodecenoyl-CoA + H2O  (cytosol)
   Genes: lie:LIF_A2699 or lil:LA_1032 or lie:LIF_A2931

22. Trans-Tetradec-2-Enoyl-Coa Reductase (rxn32850_c), EC 1.3.1.38, 1.3.1.8
   NADPH + H+ + (2E)-Tetradecenoyl-CoA <-> NADP + Myristoyl-CoA  (cytosol)
   Genes: amu:Amuc_1190

23. 3-Hydroxyacyl-Coa Dehydrogenase (C12:0) (rxn34737_c), EC 1.1.1.211, 1.1.1.35
   3-Oxododecanoyl-CoA + NADH + H+ <-> (S)-3-Hydroxydodecanoyl-CoA + NAD  (cytosol)
   Genes: vcp:H9L18_12175

24. 3-Hydroxyacyl-Coa Dehydrogenase (C14:0) (rxn34738_c), EC 1.1.1.211, 1.1.1.35
   3-Oxotetradecanoyl-CoA + NADH + H+ <-> (S)-3-Hydroxytetradecanoyl-CoA + NAD  (cytosol)
   Genes: vcp:H9L18_12175

25. Enoyl-Coa Hydratase (C14:0) (rxn34732_c), EC 4.2.1.17, 4.2.1.74
   (S)-3-Hydroxytetradecanoyl-CoA <-> (2E)-Tetradecenoyl-CoA + H2O  (cytosol)
   Genes: lie:LIF_A2699 or lil:LA_1032 or lie:LIF_A2931